beta-D-glucuronide and D-glucuronate degradation in an organism or community that the file does not name
Subsystem of UTI89 (PaulineGHG/aucomana), a genome-scale metabolic model of an organism or community that the file does not name. It holds 3 reactions and 2 genes.

- H2O + a β-D-glucuronoside → D-glucopyranuronate + an alcohol in the cytosol. beta-glucuronidase, encoded by UTI89_C1805.
- D-glucopyranuronate ⇌ aldehydo-D-glucuronate in the cytosol. RXN-14693, no gene assigned.
- aldehydo-D-glucuronate ⇌ D-fructuronate in the cytosol. uronate isomerase, encoded by UTI89_C3530.